2-Oxocarboxylic acid metabolism in an organism or community that the file does not name
Subsystem of Model Exported from COBRA Toolbox (emilpaulitz/PCM), a genome-scale metabolic model of an organism or community that the file does not name. It holds 77 reactions and 27 genes.

reaction | equation | compartment | EC | gene rule | PMID
pyruvate:NAD+ 2-oxidoreductase (CoA-acetylating); | Pyruvate + Coenzyme A + Nicotinamide adenine dinucleotide + 0.447002 prot_standard → Nicotinamide adenine dinucleotide - reduced + [FA0705] CoA 2:0 [Acetyl coenzyme A] + CO2, carbon dioxide | chloroplast | 1.2.1.104 | - | -
acetyl-CoA:L-glutamate N-acetyltransferase | [FA0705] CoA 2:0 [Acetyl coenzyme A] + Glutamate + H+, proton + 23.9241 prot_Q84JF4 → N-Acetyl-L-glutamate + Coenzyme A | chloroplast | 2.3.1.1 | At2g22910 | -
acetyl-CoA:L-glutamate N-acetyltransferase (reversible) | N-Acetyl-L-glutamate + Coenzyme A + 23.9241 prot_Q84JF4 → [FA0705] CoA 2:0 [Acetyl coenzyme A] + Glutamate + H+, proton | chloroplast | 2.3.1.1 | At2g22910 | -
acetyl-CoA:L-glutamate N-acetyltransferase | [FA0705] CoA 2:0 [Acetyl coenzyme A] + Glutamate + H+, proton + 17.3483 prot_Q9ZUR7 → N-Acetyl-L-glutamate + Coenzyme A | chloroplast | 2.3.1.1 | At2g37500 | -
acetyl-CoA:L-glutamate N-acetyltransferase (reversible) | N-Acetyl-L-glutamate + Coenzyme A + 17.3483 prot_Q9ZUR7 → [FA0705] CoA 2:0 [Acetyl coenzyme A] + Glutamate + H+, proton | chloroplast | 2.3.1.1 | At2g37500 | -
acetyl-CoA:L-glutamate N-acetyltransferase | [FA0705] CoA 2:0 [Acetyl coenzyme A] + Glutamate + H+, proton + 24.0011 prot_B5X4Z4 → N-Acetyl-L-glutamate + Coenzyme A | chloroplast | 2.3.1.1 | At4g37670 | -
acetyl-CoA:L-glutamate N-acetyltransferase (reversible) | N-Acetyl-L-glutamate + Coenzyme A + 24.0011 prot_B5X4Z4 → [FA0705] CoA 2:0 [Acetyl coenzyme A] + Glutamate + H+, proton | chloroplast | 2.3.1.1 | At4g37670 | -
acetyl-CoA:oxaloacetate C-acetyltransferase (thioester-hydrolysing) | H2O, water + [FA0705] CoA 2:0 [Acetyl coenzyme A] + Oxaloacetate + 0.447002 prot_standard → H+, proton + Citrate + Coenzyme A | chloroplast | 2.3.3.1, 2.3.3.3, 2.3.3.5, 2.3.3.16 | - | -
(2R,3S)-3-methylmalate:NAD+ oxidoreductase | Nicotinamide adenine dinucleotide - reduced + 2 H+, proton + 2-Oxobutanoate + CO2, carbon dioxide + 1.34583 prot_Q9SA14 → D-erythro-3-Methylmalate + Nicotinamide adenine dinucleotide | chloroplast | 1.1.1.85 | At1g31180 | -
(2R,3S)-3-methylmalate:NAD+ oxidoreductase (reversible) | D-erythro-3-Methylmalate + Nicotinamide adenine dinucleotide + 1.34583 prot_Q9SA14 → Nicotinamide adenine dinucleotide - reduced + 2 H+, proton + 2-Oxobutanoate + CO2, carbon dioxide | chloroplast | 1.1.1.85 | At1g31180 | -
(2R,3S)-3-methylmalate:NAD+ oxidoreductase | Nicotinamide adenine dinucleotide - reduced + 2 H+, proton + 2-Oxobutanoate + CO2, carbon dioxide + 1.33122 prot_P93832 → D-erythro-3-Methylmalate + Nicotinamide adenine dinucleotide | chloroplast | 1.1.1.85 | At1g80560 | -
(2R,3S)-3-methylmalate:NAD+ oxidoreductase (reversible) | D-erythro-3-Methylmalate + Nicotinamide adenine dinucleotide + 1.33122 prot_P93832 → Nicotinamide adenine dinucleotide - reduced + 2 H+, proton + 2-Oxobutanoate + CO2, carbon dioxide | chloroplast | 1.1.1.85 | At1g80560 | -
(2R,3S)-3-methylmalate:NAD+ oxidoreductase | Nicotinamide adenine dinucleotide - reduced + 2 H+, proton + 2-Oxobutanoate + CO2, carbon dioxide + 1.35549 prot_Q9FMT1 → D-erythro-3-Methylmalate + Nicotinamide adenine dinucleotide | chloroplast | 1.1.1.85 | At5g14200 | -
(2R,3S)-3-methylmalate:NAD+ oxidoreductase (reversible) | D-erythro-3-Methylmalate + Nicotinamide adenine dinucleotide + 1.35549 prot_Q9FMT1 → Nicotinamide adenine dinucleotide - reduced + 2 H+, proton + 2-Oxobutanoate + CO2, carbon dioxide | chloroplast | 1.1.1.85 | At5g14200 | -
L-Isoleucine:2-oxoglutarate aminotransferase | alpha-Ketoglutarate, 2-Oxoglutarate + H+, proton + L-Isoleucine + 0.0598898 prot_G00881 → Glutamate + (S)-3-Methyl-2-oxopentanoic acid | chloroplast | 2.6.1.42 | ATSah_0_3G45070 | -
L-Aspartate:2-oxoglutarate aminotransferase (reversible) | Glutamate + Oxaloacetate + 0.0205236 prot_G00440 → alpha-Ketoglutarate, 2-Oxoglutarate + Aspartate | chloroplast | 2.6.1.1 | ATSah_0_2G23330 | -
Isocitrate:NADP+ oxidoreductase (decarboxylating) (reversible) | Nicotinamide adenine dinucleotide phosphate - reduced + alpha-Ketoglutarate, 2-Oxoglutarate + CO2, carbon dioxide + 0.447002 prot_standard → Nicotinamide adenine dinucleotide phosphate + Isocitrate | chloroplast | 1.1.1.42 | - | -
Isocitrate:NADP+ oxidoreductase (decarboxylating) | Nicotinamide adenine dinucleotide phosphate + Isocitrate + 0.447002 prot_standard → Nicotinamide adenine dinucleotide phosphate - reduced + alpha-Ketoglutarate, 2-Oxoglutarate + CO2, carbon dioxide | chloroplast | 1.1.1.42 | - | -
L-Aspartate:2-oxoglutarate aminotransferase | alpha-Ketoglutarate, 2-Oxoglutarate + Aspartate + 0.0205236 prot_G00440 → Glutamate + Oxaloacetate | chloroplast | 2.6.1.1 | ATSah_0_2G23330 | -
L-Aspartate:2-oxoglutarate aminotransferase (reversible) | Glutamate + Oxaloacetate + 0.020618 prot_G00974 → alpha-Ketoglutarate, 2-Oxoglutarate + Aspartate | chloroplast | 2.6.1.1 | ATSah_0_4G40260 | -
L-Aspartate:2-oxoglutarate aminotransferase | alpha-Ketoglutarate, 2-Oxoglutarate + Aspartate + 0.020618 prot_G00974 → Glutamate + Oxaloacetate | chloroplast | 2.6.1.1 | ATSah_0_4G40260 | -
L-Phenylalanine:2-oxoglutarate aminotransferase (reversible) | Glutamate + Phenylpyruvate + 0.0205236 prot_G00440 → alpha-Ketoglutarate, 2-Oxoglutarate + Phenylalanine | chloroplast | 2.6.1.1, 2.6.1.9 | ATSah_0_2G23330 | -
L-Phenylalanine:2-oxoglutarate aminotransferase | alpha-Ketoglutarate, 2-Oxoglutarate + Phenylalanine + 0.0205236 prot_G00440 → Glutamate + Phenylpyruvate | chloroplast | 2.6.1.1, 2.6.1.9 | ATSah_0_2G23330 | -
L-Phenylalanine:2-oxoglutarate aminotransferase (reversible) | Glutamate + Phenylpyruvate + 0.020618 prot_G00974 → alpha-Ketoglutarate, 2-Oxoglutarate + Phenylalanine | chloroplast | 2.6.1.1, 2.6.1.9 | ATSah_0_4G40260 | -
L-Phenylalanine:2-oxoglutarate aminotransferase | alpha-Ketoglutarate, 2-Oxoglutarate + Phenylalanine + 0.020618 prot_G00974 → Glutamate + Phenylpyruvate | chloroplast | 2.6.1.1, 2.6.1.9 | ATSah_0_4G40260 | -
L-Leucine:2-oxoglutarate aminotransferase (reversible) | Glutamate + 4-Methyl-2-oxopentanoate + 0.148869 prot_G00881 → alpha-Ketoglutarate, 2-Oxoglutarate + L-Leucine | chloroplast | 2.6.1.42 | ATSah_0_3G45070 | -
L-Leucine:2-oxoglutarate aminotransferase | alpha-Ketoglutarate, 2-Oxoglutarate + L-Leucine + 0.0861226 prot_G00881 → Glutamate + 4-Methyl-2-oxopentanoate | chloroplast | 2.6.1.42 | ATSah_0_3G45070 | -
L-Valine:2-oxoglutarate aminotransferase (reversible) | Glutamate + 3-Methyl-2-oxobutanoate + 0.0598898 prot_G00881 → alpha-Ketoglutarate, 2-Oxoglutarate + L-Valine | chloroplast | 2.6.1.42 | ATSah_0_3G45070 | -
L-Valine:2-oxoglutarate aminotransferase | alpha-Ketoglutarate, 2-Oxoglutarate + L-Valine + 0.0847222 prot_G00881 → Glutamate + 3-Methyl-2-oxobutanoate | chloroplast | 2.6.1.42 | ATSah_0_3G45070 | -
L-Isoleucine:2-oxoglutarate aminotransferase (reversible) | Glutamate + (S)-3-Methyl-2-oxopentanoic acid + 0.0598898 prot_G00881 → alpha-Ketoglutarate, 2-Oxoglutarate + H+, proton + L-Isoleucine | chloroplast | 2.6.1.42 | ATSah_0_3G45070 | -
N2-Acetyl-L-ornithine:2-oxoglutarate aminotransferase | alpha-Ketoglutarate, 2-Oxoglutarate + H+, proton + N-Acetylornithine + 7.25699 prot_G00057 → Glutamate + N-Acetyl-L-glutamate 5-semialdehyde | chloroplast | 2.6.1.11 | ATSah_0_1G72420 | -
N2-Acetyl-L-ornithine:L-glutamate N-acetyltransferase | Glutamate + H+, proton + N-Acetylornithine + 0.447002 prot_standard → L-Ornithine + N-Acetyl-L-glutamate | chloroplast | 2.3.1.35 | - | -
ATP:N-acetyl-L-glutamate 5-phosphotransferase | Adenosine 5-triphosphate + H+, proton + N-Acetyl-L-glutamate + 0.04492 prot_G00686 → Adenosine 5-diphosphate + N-Acetyl-L-glutamate 5-phosphate | chloroplast | 2.7.2.8 | ATSah_0_3G52610 | -
ATP:N-acetyl-L-glutamate 5-phosphotransferase (reversible) | Adenosine 5-diphosphate + N-Acetyl-L-glutamate 5-phosphate + 0.04492 prot_G00686 → Adenosine 5-triphosphate + H+, proton + N-Acetyl-L-glutamate | chloroplast | 2.7.2.8 | ATSah_0_3G52610 | -
ATP:L-aspartate 4-phosphotransferase | Adenosine 5-triphosphate + Aspartate + 69.1767 prot_G00388 → Adenosine 5-diphosphate + Aspartyl-4-phosphate | chloroplast | 2.7.2.4 | ATSah_0_1G37900 | -
L-Aspartate-4-semialdehyde:NADP+ oxidoreductase (phosphorylating) (reversible) | Nicotinamide adenine dinucleotide phosphate - reduced + H+, proton + Aspartyl-4-phosphate + 0.447002 prot_standard → Nicotinamide adenine dinucleotide phosphate + Orthophosphate + Aspartate 4-semialdehyde | chloroplast | 1.2.1.11 | - | -
L-Aspartate-4-semialdehyde:NADP+ oxidoreductase (phosphorylating) | Nicotinamide adenine dinucleotide phosphate + Orthophosphate + Aspartate 4-semialdehyde + 0.447002 prot_standard → Nicotinamide adenine dinucleotide phosphate - reduced + H+, proton + Aspartyl-4-phosphate | chloroplast | 1.2.1.11 | - | -
N-acetyl-L-glutamate-5-semialdehyde:NADP+ 5-oxidoreductase (phosphrylating) | Nicotinamide adenine dinucleotide phosphate + Orthophosphate + H+, proton + N-Acetyl-L-glutamate 5-semialdehyde + 6.9334 prot_G00422 → Nicotinamide adenine dinucleotide phosphate - reduced + N-Acetyl-L-glutamate 5-phosphate | chloroplast | 1.2.1.38 | ATSah_0_2G21180 | -
N-acetyl-L-glutamate-5-semialdehyde:NADP+ 5-oxidoreductase (phosphrylating) (reversible) | Nicotinamide adenine dinucleotide phosphate - reduced + N-Acetyl-L-glutamate 5-phosphate + 6.9334 prot_G00422 → Nicotinamide adenine dinucleotide phosphate + Orthophosphate + H+, proton + N-Acetyl-L-glutamate 5-semialdehyde | chloroplast | 1.2.1.38 | ATSah_0_2G21180 | -
2-Isopropylmalate hydro-lyase | 2 H+, proton + alpha-Isopropylmalate + 7.76034e-05 prot_G00599 + 0.000159793 prot_G00989 → H2O, water + 2-Isopropylmaleate | chloroplast | 4.2.1.33 | ATSah_0_2G43280 and ATSah_0_4G21200 | -
N2-acetyl-L-ornithine amidohydrolase | H2O, water + N-Acetylornithine + 0.447002 prot_standard → Acetate + L-Ornithine + H+, proton | chloroplast | 3.5.1.14, 3.5.1.16 | - | -
3-Isopropylmalate hydro-lyase | 2 H+, proton + (2R,3S)-3-Isopropylmalate + 7.76034e-05 prot_G00599 + 0.000159793 prot_G00989 → H2O, water + 2-Isopropylmaleate | chloroplast | 4.2.1.33 | ATSah_0_2G43280 and ATSah_0_4G21200 | -
acetyl-CoA:3-methyl-2-oxobutanoate C-acetyltransferase (thioester-hydrolysing, carboxymethyl-forming); | H2O, water + [FA0705] CoA 2:0 [Acetyl coenzyme A] + 3-Methyl-2-oxobutanoate + 0.0353488 prot_G00359 → H+, proton + alpha-Isopropylmalate + Coenzyme A | chloroplast | 2.3.3.13 | ATSah_0_1G27070 | -
(2R,3S)-3-isopropylmalate:NAD+ oxidoreductase | H+, proton + (2R,3S)-3-Isopropylmalate + Nicotinamide adenine dinucleotide + 1.10641 prot_G00200 → Nicotinamide adenine dinucleotide - reduced + (2S)-2-Isopropyl-3-oxosuccinate | chloroplast | 1.1.1.85 | ATSah_0_1G72380 | -
2-Oxo-4-methyl-3-carboxypentanoate decarboxylation | (2S)-2-Isopropyl-3-oxosuccinate + 1.10641 prot_G00200 → H+, proton + 4-Methyl-2-oxopentanoate + CO2, carbon dioxide | chloroplast | 1.1.1.85 | ATSah_0_1G72380 | -
(R)-2,3-Dihydroxy-3-methylbutanoate:NADP+ oxidoreductase (isomerizing) (reversible) | Nicotinamide adenine dinucleotide phosphate - reduced + H+, proton + 3-Hydroxy-3-methyl-2-oxobutanoic acid + 3.27932 prot_G00908 → Nicotinamide adenine dinucleotide phosphate + (R)-2,3-dihydroxy-3-methylbutanoate | chloroplast | 1.1.1.86 | ATSah_0_3G53610 | -
(R)-2,3-Dihydroxy-3-methylbutanoate:NADP+ oxidoreductase (isomerizing) | Nicotinamide adenine dinucleotide phosphate + (R)-2,3-dihydroxy-3-methylbutanoate + 3.27932 prot_G00908 → Nicotinamide adenine dinucleotide phosphate - reduced + H+, proton + 3-Hydroxy-3-methyl-2-oxobutanoic acid | chloroplast | 1.1.1.86 | ATSah_0_3G53610 | -
(R)-2,3-Dihydroxy-3-methylpentanoate:NADP+ oxidoreductase (isomerizing) (reversible) | Nicotinamide adenine dinucleotide phosphate - reduced + H+, proton + (R)-3-Hydroxy-3-methyl-2-oxopentanoate + 3.27932 prot_G00908 → Nicotinamide adenine dinucleotide phosphate + (R)-2,3-Dihydroxy-3-methylpentanoate | chloroplast | 1.1.1.86 | ATSah_0_3G53610 | -
(R)-2,3-Dihydroxy-3-methylpentanoate:NADP+ oxidoreductase (isomerizing) | Nicotinamide adenine dinucleotide phosphate + (R)-2,3-Dihydroxy-3-methylpentanoate + 3.27932 prot_G00908 → Nicotinamide adenine dinucleotide phosphate - reduced + H+, proton + (R)-3-Hydroxy-3-methyl-2-oxopentanoate | chloroplast | 1.1.1.86 | ATSah_0_3G53610 | -
rxn05109 | H2O, water + Pyruvate + [FA0705] CoA 2:0 [Acetyl coenzyme A] + H+, proton + 0.447002 prot_standard → (R)-2-Methylmalate + Coenzyme A | chloroplast | 2.3.3.21 | - | -
(R)-2-methylmalate hydro-lyase (2-methylmaleate-forming) | (R)-2-Methylmalate + 0.447002 prot_standard → H2O, water + 2-Methylmaleate | chloroplast | 4.2.1.35 | - | -
acetyl-CoA:3-methyl-2-oxobutanoate C-acetyltransferase (thioester-hydrolysing, carboxymethyl-forming); | H2O, water + [FA0705] CoA 2:0 [Acetyl coenzyme A] + 3-Methyl-2-oxobutanoate + 0.0350068 prot_G00124 → H+, proton + alpha-Isopropylmalate + Coenzyme A | chloroplast | 2.3.3.13 | ATSah_0_1G66120 | -
pyruvate:2-oxobutanoate acetaldehydetransferase (decarboxylating) | Pyruvate + 2 H+, proton + 2-Oxobutanoate + 1.04377 prot_G00900 → (S)-2-Aceto-2-hydroxybutanoate + CO2, carbon dioxide | chloroplast | 2.2.1.6 | ATSah_0_3G44010 | -
(S)-2-Aceto-2-hydroxybutanoate:NADP+ oxidoreductase (isomerizing) | (S)-2-Aceto-2-hydroxybutanoate + 3.27932 prot_G00908 → (R)-3-Hydroxy-3-methyl-2-oxopentanoate | chloroplast | 1.1.1.86 | ATSah_0_3G53610 | -
(S)-2-Aceto-2-hydroxybutanoate:NADP+ oxidoreductase (isomerizing) (reversible) | (R)-3-Hydroxy-3-methyl-2-oxopentanoate + 3.27932 prot_G00908 → (S)-2-Aceto-2-hydroxybutanoate | chloroplast | 1.1.1.86 | ATSah_0_3G53610 | -
(2R,3S)-3-isopropylmalate hydro-lyase (2-isopropylmaleate-forming) (reversible) | alpha-Isopropylmalate + 7.76034e-05 prot_G00599 + 0.000159793 prot_G00989 → (2R,3S)-3-Isopropylmalate | chloroplast | 4.2.1.33 | ATSah_0_2G43280 and ATSah_0_4G21200 | -
(2R,3S)-3-isopropylmalate:NAD+ oxidoreductase | (2R,3S)-3-Isopropylmalate + Nicotinamide adenine dinucleotide + 1.10641 prot_G00200 → Nicotinamide adenine dinucleotide - reduced + 4-Methyl-2-oxopentanoate + CO2, carbon dioxide | chloroplast | 1.1.1.85 | ATSah_0_1G72380 | -
(2R,3S)-3-isopropylmalate hydro-lyase (2-isopropylmaleate-forming) | (2R,3S)-3-Isopropylmalate + 7.76034e-05 prot_G00599 + 0.000159793 prot_G00989 → alpha-Isopropylmalate | chloroplast | 4.2.1.33 | ATSah_0_2G43280 and ATSah_0_4G21200 | -
acetyl-CoA:3-methyl-2-oxobutanoate C-acetyltransferase (thioester-hydrolysing, carboxymethyl-forming); | H2O, water + [FA0705] CoA 2:0 [Acetyl coenzyme A] + 3-Methyl-2-oxobutanoate + 0.0282272 prot_G01213 → H+, proton + alpha-Isopropylmalate + Coenzyme A | chloroplast | 2.3.3.13 | ATSah_0_5G29620 | -
acetyl-CoA:3-methyl-2-oxobutanoate C-acetyltransferase (thioester-hydrolysing, carboxymethyl-forming); | H2O, water + [FA0705] CoA 2:0 [Acetyl coenzyme A] + 3-Methyl-2-oxobutanoate + 0.0279278 prot_G01552 → H+, proton + alpha-Isopropylmalate + Coenzyme A | chloroplast | 2.3.3.13 | ATSah_0_5G29630 | -
citrate hydro-lyase (cis-aconitate-forming) (reversible) | H2O, water + cis-Aconitate + 4.82297 prot_G00418 → Citrate | chloroplast | 4.2.1.3 | ATSah_0_2G15100 | -
citrate hydroxymutase | Citrate + 4.73197 prot_G00418 → Isocitrate | chloroplast | 4.2.1.3 | ATSah_0_2G15100 | -
citrate hydroxymutase (reversible) | Isocitrate + 22.7995 prot_G00418 → Citrate | chloroplast | 4.2.1.3 | ATSah_0_2G15100 | -
citrate hydro-lyase (cis-aconitate-forming) | Citrate + 4.73197 prot_G00418 → H2O, water + cis-Aconitate | chloroplast | 4.2.1.3 | ATSah_0_2G15100 | -
isocitrate hydro-lyase (cis-aconitate-forming) (reversible) | H2O, water + cis-Aconitate + 4.82297 prot_G00418 → Isocitrate | chloroplast | 4.2.1.3 | ATSah_0_2G15100 | -
isocitrate hydro-lyase (cis-aconitate-forming) | Isocitrate + 22.7995 prot_G00418 → H2O, water + cis-Aconitate | chloroplast | 4.2.1.3 | ATSah_0_2G15100 | -
2-methylmaleate hydratase; | H2O, water + 2-Methylmaleate + 0.447002 prot_standard → D-erythro-3-Methylmalate | chloroplast | 4.2.1.35 | - | -
2-Isopropylmalate hydro-lyase (reversible) | H2O, water + 2-Isopropylmaleate + 7.76034e-05 prot_G00599 + 0.000159793 prot_G00989 → 2 H+, proton + alpha-Isopropylmalate | chloroplast | 4.2.1.33 | ATSah_0_2G43280 and ATSah_0_4G21200 | -
3-Isopropylmalate hydro-lyase (reversible) | H2O, water + 2-Isopropylmaleate + 7.76034e-05 prot_G00599 + 0.000159793 prot_G00989 → 2 H+, proton + (2R,3S)-3-Isopropylmalate | chloroplast | 4.2.1.33 | ATSah_0_2G43280 and ATSah_0_4G21200 | -
(R)-2,3-Dihydroxy-3-methylbutanoate hydro-lyase (reversible) | H2O, water + 3-Methyl-2-oxobutanoate + 0.599089 prot_G00858 → (R)-2,3-dihydroxy-3-methylbutanoate | chloroplast | 4.2.1.9 | ATSah_0_3G33370 | -
(R)-2,3-Dihydroxy-3-methylbutanoate hydro-lyase | (R)-2,3-dihydroxy-3-methylbutanoate + 0.599089 prot_G00858 → H2O, water + 3-Methyl-2-oxobutanoate | chloroplast | 4.2.1.9 | ATSah_0_3G33370 | -
(R)-2,3-Dihydroxy-3-methylpentanoate hydro-lyase | (R)-2,3-Dihydroxy-3-methylpentanoate + 0.599089 prot_G00858 → H2O, water + (S)-3-Methyl-2-oxopentanoic acid | chloroplast | 4.2.1.9 | ATSah_0_3G33370 | -
N2-Acetyl-L-ornithine:2-oxoglutarate aminotransferase (reversible) | Glutamate + N-Acetyl-L-glutamate 5-semialdehyde + 7.25699 prot_G00057 → alpha-Ketoglutarate, 2-Oxoglutarate + H+, proton + N-Acetylornithine | chloroplast | 2.6.1.11 | ATSah_0_1G72420 | -
2-oxoglutarate:NAD+ 2-oxidoreductase (CoA-succinylating); | alpha-Ketoglutarate, 2-Oxoglutarate + Coenzyme A + Nicotinamide adenine dinucleotide + 0.447002 prot_standard → Nicotinamide adenine dinucleotide - reduced + Succinyl-CoA + CO2, carbon dioxide | chloroplast | 1.2.1.105 | - | -
ATP:L-aspartate 4-phosphotransferase | Adenosine 5-triphosphate + Aspartate + 42.631 prot_G00716 → Adenosine 5-diphosphate + Aspartyl-4-phosphate | chloroplast | 2.7.2.4 | ATSah_0_3G11090 | -
ATP:L-aspartate 4-phosphotransferase | Adenosine 5-triphosphate + Aspartate + 69.8682 prot_G01160 → Adenosine 5-diphosphate + Aspartyl-4-phosphate | chloroplast | 2.7.2.4 | ATSah_0_4G27750 | -
ATP:L-aspartate 4-phosphotransferase | Adenosine 5-triphosphate + Aspartate + 43.3834 prot_G01465 → Adenosine 5-diphosphate + Aspartyl-4-phosphate | chloroplast | 2.7.2.4 | ATSah_0_5G21110 | -